glucosinolate biosynthesis from tryptophan in Diaphorobacter nitroreducens
Subsystem of Diaphorobacter-nitroreducens (paromita98/RECONSTRUCTION-OF-GENOME-SCALE-METABOLIC-MODEL), a genome-scale metabolic model of Diaphorobacter nitroreducens. It holds 7 reactions and 5 genes.

- H2O + L-Cysteine → H+ + Pyruvate + NH3 + H2S in the cytosol. L-Cysteine hydrogen-sulfide-lyase (deaminating; pyruvate-forming) (EC 4.4.1.1, 4.2.1.15), encoded by NZ_CP016278_1_1361493_1362770 or NZ_CP016278_1_3646229_3644937 or NZ_CP016278_1_561856_563037 or NZ_CP016278_1_653924_652644. KEGG R00782; MetaNetX MNXR96994.
- H2O + L-Cystine ⇌ Pyruvate + NH3 + Thiocysteine in the cytosol. L-Cystine L-Cysteine-lyase (deaminating) (EC 4.4.1.1, 4.2.1.15), encoded by NZ_CP016278_1_1361493_1362770 or NZ_CP016278_1_3646229_3644937 or NZ_CP016278_1_561856_563037 or NZ_CP016278_1_653924_652644. KEGG R02408; MetaNetX MNXR96943.
- H2O + Cystathionine → Pyruvate + NH3 + Homocysteine in the cytosol. Cystathionine L-homocysteine-lyase (deaminating) (EC 4.4.1.13, 4.4.1.6, 4.4.1.8), encoded by NZ_CP016278_1_1346368_1345160.
- H2O + Selenocystathionine → Pyruvate + NH3 + Selenohomocysteine in the cytosol. Selenocystathionine L-homocysteine-lyase (deaminating) (EC 4.4.1.13, 4.4.1.6, 4.4.1.8), encoded by NZ_CP016278_1_1346368_1345160. KEGG R04941; MetaNetX MNXR104316.
- H2O + H+ + S-Alkyl-L-cysteine → Pyruvate + NH3 + Alkyl thiol in the cytosol. S-Alkyl-L-cysteine alkylthiol-lyase (deaminating) (EC 4.4.1.13, 4.4.1.6, 4.4.1.8), encoded by NZ_CP016278_1_1346368_1345160. KEGG R02953; MetaNetX MNXR107849.
- H2O + H+ + S-Aryl-L-cysteine → Pyruvate + NH3 + RSH in the cytosol. RS-CH2-CH(NH3+)COO- thiol-lyase (deaminating) (EC 4.4.1.13, 4.4.1.6, 4.4.1.8), encoded by NZ_CP016278_1_1346368_1345160. KEGG R03528; MetaNetX MNXR108231.
- H2O + (2R)-2-azaniumyl-4-{[(2R)-2-azaniumyl-2-carboxylatoethyl]sulfanyl}butanoate → Pyruvate + NH3 + Homocysteine in the cytosol. L-cystathionine L-homocysteine-lyase (deaminating; pyruvate-forming) (EC 4.4.1.13, 4.4.1.6, 4.4.1.8), encoded by NZ_CP016278_1_1346368_1345160.